# De Novo Triacylglycerol Biosynthesis TG(20:4(5Z,8Z,11Z,14Z)/22:0/22:2(13Z,16Z)) (SMP0076822, PW077838)

Organism: Bos taurus
Category: Metabolite Pathway / Metabolic
Propagated by homology from SMP0024767

## Description
A triglyceride (TG, triacylglycerol, TAG, or triacylglyceride) is an ester derived from glycerol and three fatty acids. Triglycerides are the main constituents of body fat in humans and other animals, as well as vegetable fat. They are also present in the blood to enable the bidirectional transference of adipose fat and blood glucose from the liver, and are a major component of human skin oils (Wikipedia). De novo biosynthesis of triglycerides is also known as the phosphatidic acid pathway, and it is mainly associated with the liver and adipose tissue. All membrane-localized enzymes are coloured dark green in the image. First, dihydroxyacetone phosphate (or glycerone phosphate) from glycolysis is used by the cytosolic enzyme glycerol-3-phosphate dehydrogenase [NAD(+)] to synthesize sn-glycerol 3-phosphate. Second, the mitochondrial outer membrane enzyme glycerol-3-phosphate acyltransferase esterifies an acyl-group to the sn-1 position of sn-glycerol 3-phosphate to form 1-acyl-sn-glycerol 3-phosphate (lysophosphatidic acid or LPA). The next three steps are localized to the endoplasmic reticulum membrane. The enzyme 1-acyl-sn-glycerol-3-phosphate acyltransferase converts LPA into phosphatidic acid (1,2-diacyl-sn-glycerol 3-phosphate) by esterifying an acyl-group to the sn-2 position of the glycerol backbone. Next, magnesium-dependent phosphatidate phosphatase catalyzes the conversion of phosphatidic acid into diacylglycerol. Last, the enzyme diacylglycerol O-acyltransferase synthesizes triacylglycerol from diacylglycerol and a fatty acyl-CoA.

## Proteins
Glycerol-3-phosphate dehydrogenase [NAD(+)], cytoplasmic (GPD1, Q5EA88); Dihydroxyacetone phosphate acyltransferase (GNPAT, A4IF87); Lipin 1 (LPIN1, E1BPE8); Diacylglycerol O-acyltransferase 1 (DGAT1, Q8MK44); 1-acyl-sn-glycerol-3-phosphate acyltransferase alpha (AGPAT1, Q95JH2)

## Metabolites
Arachidonyl-CoA; Coenzyme A; DG(20:4(5Z,8Z,11Z,14Z)/22:0/0:0); Dihydroxyacetone phosphate; Docosadienoyl-CoA; Docosanoyl-CoA; Glycerol 3-phosphate; Hydrogen Ion; LPA(20:4(5Z,8Z,11Z,14Z)/0:0); NAD; NADH; PA(20:4(5Z,8Z,11Z,14Z)/22:0); Phosphate; TG(20:4(5Z,8Z,11Z,14Z)/22:0/22:2(13Z,16Z)); Water

## Reactions
1. NADH + Dihydroxyacetone phosphate + Hydrogen Ion => NAD + Glycerol 3-phosphate; catalyst: Glycerol-3-phosphate dehydrogenase [NAD(+)], cytoplasmic (GPD1)
2. Arachidonyl-CoA + Glycerol 3-phosphate => Coenzyme A + LPA(20:4(5Z,8Z,11Z,14Z)/0:0); catalyst: Dihydroxyacetone phosphate acyltransferase (GNPAT)
3. Transport: LPA(20:4(5Z,8Z,11Z,14Z)/0:0) [Mitochondrial Outer Membrane] => LPA(20:4(5Z,8Z,11Z,14Z)/0:0) [Endoplasmic Reticulum Membrane]
4. LPA(20:4(5Z,8Z,11Z,14Z)/0:0) + Docosanoyl-CoA => Coenzyme A + PA(20:4(5Z,8Z,11Z,14Z)/22:0); catalyst: 1-acyl-sn-glycerol-3-phosphate acyltransferase alpha (AGPAT1)
5. PA(20:4(5Z,8Z,11Z,14Z)/22:0) + Water => DG(20:4(5Z,8Z,11Z,14Z)/22:0/0:0) + Phosphate; catalyst: Lipin 1 (LPIN1)
6. DG(20:4(5Z,8Z,11Z,14Z)/22:0/0:0) + Docosadienoyl-CoA => Coenzyme A + TG(20:4(5Z,8Z,11Z,14Z)/22:0/22:2(13Z,16Z)); catalyst: Diacylglycerol O-acyltransferase 1 (DGAT1)

## Linked pathways
Glycolysis via Dihydroxyacetone phosphate

## References
PMID 8944226, PMID 16305752, PMID 11860120, PMID 19393038, PMID 11827942, PMID 12077321